# Metabolic pathways - Methylobacterium durans (part 1 of 7)
KEGG pathway mets01100
Organism: Methylobacterium durans (Prokaryotes > Bacteria > Alphaproteobacteria > Methylobacterium)
Derived from the reference map by orthology, which does not show that the pathway is active here.
Class: Pathway map

Fatty acid biosynthesis, elongation (module M00083, complete in this genome)
Step 1: Acetyl-[acyl-carrier protein] + Malonyl-[acyl-carrier protein] <=> Acetoacetyl-[acp]. Acetyl-[acyl-carrier protein] + Malonyl-[acyl-carrier protein] <=> Acetoacetyl-[acp] + CO2 + Acyl-carrier protein (R04355, EC 2.3.1.179, 2.3.1.41). Catalysed by 3-oxoacyl-[acyl-carrier-protein] synthase I: DK389_07380; 3-oxoacyl-[acyl-carrier-protein] synthase II: fabF (DK389_15555), DK389_30680, DK389_30685.
Step 2: Acetoacetyl-[acp] <=> (3R)-3-Hydroxybutanoyl-[acyl-carrier protein]. (3R)-3-Hydroxybutanoyl-[acyl-carrier protein] + NADP+ <=> Acetoacetyl-[acp] + NADPH + H+ (R04533, EC 1.1.1.100). Catalysed by 3-oxoacyl-[acyl-carrier protein] reductase: DK389_11960, fabG (DK389_15545), DK389_23585, DK389_26780, DK389_26945.
Step 3: (3R)-3-Hydroxybutanoyl-[acyl-carrier protein] <=> But-2-enoyl-[acyl-carrier protein]. (3R)-3-Hydroxybutanoyl-[acyl-carrier protein] <=> But-2-enoyl-[acyl-carrier protein] + H2O (R04428, EC 4.2.1.59). Catalysed by 3-hydroxyacyl-[acyl-carrier protein] dehydratase / trans-2-decenoyl-[acyl-carrier protein] isomerase: DK389_07375; 3-hydroxyacyl-[acyl-carrier-protein] dehydratase: fabZ (DK389_16710), DK389_30690.
Step 4: But-2-enoyl-[acyl-carrier protein] <=> Butyryl-[acp]. Butyryl-[acp] + NAD+ <=> But-2-enoyl-[acyl-carrier protein] + NADH + H+ (R04429, EC 1.3.1.9). Catalysed by enoyl-[acyl-carrier protein] reductase I: DK389_05115, DK389_07385, DK389_20195. Alternatively: Butyryl-[acp] + NADP+ <=> But-2-enoyl-[acyl-carrier protein] + NADPH + H+ (R04430, EC 1.3.1.10). Catalysed by enoyl-[acyl-carrier protein] reductase I: DK389_05115, DK389_07385, DK389_20195.
Step 5: Butyryl-[acp] + Malonyl-[acyl-carrier protein] <=> 3-Oxohexanoyl-[acp]. Butyryl-[acp] + Malonyl-[acyl-carrier protein] <=> 3-Oxohexanoyl-[acp] + CO2 + Acyl-carrier protein (R04952, EC 2.3.1.179, 2.3.1.41). Catalysed by 3-oxoacyl-[acyl-carrier-protein] synthase I: DK389_07380; 3-oxoacyl-[acyl-carrier-protein] synthase II: fabF, DK389_30680, DK389_30685.
Step 6: 3-Oxohexanoyl-[acp] <=> (3R)-3-Hydroxyhexanoyl-[acyl-carrier protein]. (3R)-3-Hydroxyhexanoyl-[acyl-carrier protein] + NADP+ <=> 3-Oxohexanoyl-[acp] + NADPH + H+ (R04953, EC 1.1.1.100). Catalysed by 3-oxoacyl-[acyl-carrier protein] reductase: DK389_11960, fabG, DK389_23585, DK389_26780, DK389_26945.
Step 7: (3R)-3-Hydroxyhexanoyl-[acyl-carrier protein] <=> trans-Hex-2-enoyl-[acp]. (3R)-3-Hydroxyhexanoyl-[acyl-carrier protein] <=> trans-Hex-2-enoyl-[acp] + H2O (R04954, EC 4.2.1.59). Catalysed by 3-hydroxyacyl-[acyl-carrier protein] dehydratase / trans-2-decenoyl-[acyl-carrier protein] isomerase: DK389_07375; 3-hydroxyacyl-[acyl-carrier-protein] dehydratase: fabZ, DK389_30690.
Step 8: trans-Hex-2-enoyl-[acp] <=> Hexanoyl-[acp]. Hexanoyl-[acp] + NAD+ <=> trans-Hex-2-enoyl-[acp] + NADH + H+ (R04955, EC 1.3.1.9). Catalysed by enoyl-[acyl-carrier protein] reductase I: DK389_05115, DK389_07385, DK389_20195. Alternatively: Hexanoyl-[acp] + NADP+ <=> trans-Hex-2-enoyl-[acp] + NADPH + H+ (R04956, EC 1.3.1.10). Catalysed by enoyl-[acyl-carrier protein] reductase I: DK389_05115, DK389_07385, DK389_20195.
Step 9: Hexanoyl-[acp] + Malonyl-[acyl-carrier protein] <=> 3-Oxooctanoyl-[acp]. Hexanoyl-[acp] + Malonyl-[acyl-carrier protein] <=> 3-Oxooctanoyl-[acp] + CO2 + Acyl-carrier protein (R04957, EC 2.3.1.179, 2.3.1.41). Catalysed by 3-oxoacyl-[acyl-carrier-protein] synthase I: DK389_07380; 3-oxoacyl-[acyl-carrier-protein] synthase II: fabF, DK389_30680, DK389_30685.
Step 10: 3-Oxooctanoyl-[acp] <=> (3R)-3-Hydroxyoctanoyl-[acyl-carrier protein]. (3R)-3-Hydroxyoctanoyl-[acyl-carrier protein] + NADP+ <=> 3-Oxooctanoyl-[acp] + NADPH + H+ (R04536, EC 1.1.1.100). Catalysed by 3-oxoacyl-[acyl-carrier protein] reductase: DK389_11960, fabG, DK389_23585, DK389_26780, DK389_26945.
Step 11: (3R)-3-Hydroxyoctanoyl-[acyl-carrier protein] <=> trans-Oct-2-enoyl-[acp]. (3R)-3-Hydroxyoctanoyl-[acyl-carrier protein] <=> trans-Oct-2-enoyl-[acp] + H2O (R04537, EC 4.2.1.59). Catalysed by 3-hydroxyacyl-[acyl-carrier protein] dehydratase / trans-2-decenoyl-[acyl-carrier protein] isomerase: DK389_07375; 3-hydroxyacyl-[acyl-carrier-protein] dehydratase: fabZ, DK389_30690.
Step 12: trans-Oct-2-enoyl-[acp] <=> Octanoyl-[acp]. Octanoyl-[acp] + NAD+ <=> trans-Oct-2-enoyl-[acp] + NADH + H+ (R04958, EC 1.3.1.9). Catalysed by enoyl-[acyl-carrier protein] reductase I: DK389_05115, DK389_07385, DK389_20195. Alternatively: Octanoyl-[acp] + NADP+ <=> trans-Oct-2-enoyl-[acp] + NADPH + H+ (R04959, EC 1.3.1.10). Catalysed by enoyl-[acyl-carrier protein] reductase I: DK389_05115, DK389_07385, DK389_20195.
Step 13: Octanoyl-[acp] + Malonyl-[acyl-carrier protein] <=> 3-Oxodecanoyl-[acp]. Octanoyl-[acp] + Malonyl-[acyl-carrier protein] <=> 3-Oxodecanoyl-[acp] + CO2 + Acyl-carrier protein (R04960, EC 2.3.1.179, 2.3.1.41). Catalysed by 3-oxoacyl-[acyl-carrier-protein] synthase I: DK389_07380; 3-oxoacyl-[acyl-carrier-protein] synthase II: fabF, DK389_30680, DK389_30685.
Step 14: 3-Oxodecanoyl-[acp] <=> (3R)-3-Hydroxydecanoyl-[acyl-carrier protein]. (3R)-3-Hydroxydecanoyl-[acyl-carrier protein] + NADP+ <=> 3-Oxodecanoyl-[acp] + NADPH (R04534, EC 1.1.1.100). Catalysed by 3-oxoacyl-[acyl-carrier protein] reductase: DK389_11960, fabG, DK389_23585, DK389_26780, DK389_26945.
Step 15: (3R)-3-Hydroxydecanoyl-[acyl-carrier protein] <=> trans-Dec-2-enoyl-[acp]. (3R)-3-Hydroxydecanoyl-[acyl-carrier protein] <=> trans-Dec-2-enoyl-[acp] + H2O (R04535, EC 4.2.1.59). Catalysed by 3-hydroxyacyl-[acyl-carrier protein] dehydratase / trans-2-decenoyl-[acyl-carrier protein] isomerase: DK389_07375; 3-hydroxyacyl-[acyl-carrier-protein] dehydratase: fabZ, DK389_30690.
Step 16: trans-Dec-2-enoyl-[acp] <=> Decanoyl-[acp]. Decanoyl-[acp] + NAD+ <=> trans-Dec-2-enoyl-[acp] + NADH + H+ (R04961, EC 1.3.1.9). Catalysed by enoyl-[acyl-carrier protein] reductase I: DK389_05115, DK389_07385, DK389_20195. Alternatively: Decanoyl-[acp] + NADP+ <=> trans-Dec-2-enoyl-[acp] + NADPH + H+ (R04962, EC 1.3.1.10). Catalysed by enoyl-[acyl-carrier protein] reductase I: DK389_05115, DK389_07385, DK389_20195.
Step 17: Decanoyl-[acp] + Malonyl-[acyl-carrier protein] <=> 3-Oxododecanoyl-[acp]. Decanoyl-[acp] + Malonyl-[acyl-carrier protein] <=> 3-Oxododecanoyl-[acp] + CO2 + Acyl-carrier protein (R04963, EC 2.3.1.179, 2.3.1.41). Catalysed by 3-oxoacyl-[acyl-carrier-protein] synthase I: DK389_07380; 3-oxoacyl-[acyl-carrier-protein] synthase II: fabF, DK389_30680, DK389_30685.
Step 18: 3-Oxododecanoyl-[acp] <=> (3R)-3-Hydroxydodecanoyl-[acyl-carrier protein]. (3R)-3-Hydroxydodecanoyl-[acyl-carrier protein] + NADP+ <=> 3-Oxododecanoyl-[acp] + NADPH + H+ (R04964, EC 1.1.1.100). Catalysed by 3-oxoacyl-[acyl-carrier protein] reductase: DK389_11960, fabG, DK389_23585, DK389_26780, DK389_26945.
Step 19: (3R)-3-Hydroxydodecanoyl-[acyl-carrier protein] <=> trans-Dodec-2-enoyl-[acp]. (3R)-3-Hydroxydodecanoyl-[acyl-carrier protein] <=> trans-Dodec-2-enoyl-[acp] + H2O (R04965, EC 4.2.1.59). Catalysed by 3-hydroxyacyl-[acyl-carrier protein] dehydratase / trans-2-decenoyl-[acyl-carrier protein] isomerase: DK389_07375; 3-hydroxyacyl-[acyl-carrier-protein] dehydratase: fabZ, DK389_30690.
Step 20: trans-Dodec-2-enoyl-[acp] <=> Dodecanoyl-[acyl-carrier protein]. Dodecanoyl-[acyl-carrier protein] + NAD+ <=> trans-Dodec-2-enoyl-[acp] + NADH + H+ (R04724, EC 1.3.1.9). Catalysed by enoyl-[acyl-carrier protein] reductase I: DK389_05115, DK389_07385, DK389_20195. Alternatively: Dodecanoyl-[acyl-carrier protein] + NADP+ <=> trans-Dodec-2-enoyl-[acp] + NADPH + H+ (R04725, EC 1.3.1.10). Catalysed by enoyl-[acyl-carrier protein] reductase I: DK389_05115, DK389_07385, DK389_20195.
Step 21: Dodecanoyl-[acyl-carrier protein] + Malonyl-[acyl-carrier protein] <=> 3-Oxotetradecanoyl-[acp]. Dodecanoyl-[acyl-carrier protein] + Malonyl-[acyl-carrier protein] <=> 3-Oxotetradecanoyl-[acp] + CO2 + Acyl-carrier protein (R04726, EC 2.3.1.179, 2.3.1.41). Catalysed by 3-oxoacyl-[acyl-carrier-protein] synthase I: DK389_07380; 3-oxoacyl-[acyl-carrier-protein] synthase II: fabF, DK389_30680, DK389_30685.
Step 22: 3-Oxotetradecanoyl-[acp] <=> (3R)-3-Hydroxytetradecanoyl-[acyl-carrier protein]. (3R)-3-Hydroxytetradecanoyl-[acyl-carrier protein] + NADP+ <=> 3-Oxotetradecanoyl-[acp] + NADPH + H+ (R04566, EC 1.1.1.100). Catalysed by 3-oxoacyl-[acyl-carrier protein] reductase: DK389_11960, fabG, DK389_23585, DK389_26780, DK389_26945.
Step 23: (3R)-3-Hydroxytetradecanoyl-[acyl-carrier protein] <=> trans-Tetradec-2-enoyl-[acp]. (3R)-3-Hydroxytetradecanoyl-[acyl-carrier protein] <=> trans-Tetradec-2-enoyl-[acp] + H2O (R04568, EC 4.2.1.59). Catalysed by 3-hydroxyacyl-[acyl-carrier protein] dehydratase / trans-2-decenoyl-[acyl-carrier protein] isomerase: DK389_07375; 3-hydroxyacyl-[acyl-carrier-protein] dehydratase: fabZ, DK389_30690.
Step 24: trans-Tetradec-2-enoyl-[acp] <=> Tetradecanoyl-[acp]. Tetradecanoyl-[acp] + NAD+ <=> trans-Tetradec-2-enoyl-[acp] + NADH + H+ (R04966, EC 1.3.1.9). Catalysed by enoyl-[acyl-carrier protein] reductase I: DK389_05115, DK389_07385, DK389_20195. Alternatively: Tetradecanoyl-[acp] + NADP+ <=> trans-Tetradec-2-enoyl-[acp] + NADPH + H+ (R04967, EC 1.3.1.10). Catalysed by enoyl-[acyl-carrier protein] reductase I: DK389_05115, DK389_07385, DK389_20195.
Step 25: Tetradecanoyl-[acp] + Malonyl-[acyl-carrier protein] <=> 3-Oxohexadecanoyl-[acp]. Tetradecanoyl-[acp] + Malonyl-[acyl-carrier protein] <=> 3-Oxohexadecanoyl-[acp] + CO2 + Acyl-carrier protein (R04968, EC 2.3.1.179, 2.3.1.41). Catalysed by 3-oxoacyl-[acyl-carrier-protein] synthase I: DK389_07380; 3-oxoacyl-[acyl-carrier-protein] synthase II: fabF, DK389_30680, DK389_30685.
Step 26: 3-Oxohexadecanoyl-[acp] <=> (3R)-3-Hydroxypalmitoyl-[acyl-carrier protein]. (3R)-3-Hydroxypalmitoyl-[acyl-carrier protein] + NADP+ <=> 3-Oxohexadecanoyl-[acp] + NADPH + H+ (R04543, EC 1.1.1.100). Catalysed by 3-oxoacyl-[acyl-carrier protein] reductase: DK389_11960, fabG, DK389_23585, DK389_26780, DK389_26945.
Step 27: (3R)-3-Hydroxypalmitoyl-[acyl-carrier protein] <=> trans-Hexadec-2-enoyl-[acp]. (3R)-3-Hydroxypalmitoyl-[acyl-carrier protein] <=> trans-Hexadec-2-enoyl-[acp] + H2O (R04544, EC 4.2.1.59). Catalysed by 3-hydroxyacyl-[acyl-carrier protein] dehydratase / trans-2-decenoyl-[acyl-carrier protein] isomerase: DK389_07375; 3-hydroxyacyl-[acyl-carrier-protein] dehydratase: fabZ, DK389_30690.
Step 28: trans-Hexadec-2-enoyl-[acp] <=> Hexadecanoyl-[acp]. Hexadecanoyl-[acp] + NAD+ <=> trans-Hexadec-2-enoyl-[acp] + NADH + H+ (R04969, EC 1.3.1.9). Catalysed by enoyl-[acyl-carrier protein] reductase I: DK389_05115, DK389_07385, DK389_20195. Alternatively: Hexadecanoyl-[acp] + NADP+ <=> trans-Hexadec-2-enoyl-[acp] + NADPH + H+ (R04970, EC 1.3.1.10). Catalysed by enoyl-[acyl-carrier protein] reductase I: DK389_05115, DK389_07385, DK389_20195.

Pentose phosphate pathway (Pentose phosphate cycle) (module M00004, complete in this genome)
Step 1: beta-D-Glucose 6-phosphate <=> D-Glucono-1,5-lactone 6-phosphate. beta-D-Glucose 6-phosphate + NADP+ <=> D-Glucono-1,5-lactone 6-phosphate + NADPH + H+ (R02736, EC 1.1.1.363, 1.1.1.49). Catalysed by glucose-6-phosphate 1-dehydrogenase: zwf (DK389_06250), zwf (DK389_12035). Alternatively: beta-D-Glucose 6-phosphate + NAD+ <=> D-Glucono-1,5-lactone 6-phosphate + NADH + H+ (R10907, EC 1.1.1.363). Catalysed by glucose-6-phosphate 1-dehydrogenase: zwf.
Step 2: D-Glucono-1,5-lactone 6-phosphate <=> 6-Phospho-D-gluconate. D-Glucono-1,5-lactone 6-phosphate + H2O <=> 6-Phospho-D-gluconate (R02035, EC 3.1.1.31). Catalysed by 6-phosphogluconolactonase: pgl (DK389_29765).
Step 3: 6-Phospho-D-gluconate <=> D-Ribulose 5-phosphate. 6-Phospho-D-gluconate + NADP+ <=> D-Ribulose 5-phosphate + CO2 + NADPH + H+ (R01528, EC 1.1.1.44). Catalysed by 6-phosphogluconate dehydrogenase: gnd (DK389_29760). Alternatively: 6-Phospho-D-gluconate + NAD+ <=> D-Ribulose 5-phosphate + CO2 + NADH + H+ (R10221, EC 1.1.1.343). Catalysed by 6-phosphogluconate dehydrogenase: gnd.
Step 4: D-Ribulose 5-phosphate <=> D-Xylulose 5-phosphate (R01529, EC 5.1.3.1). Catalysed by ribulose-phosphate 3-epimerase: DK389_13485.
Step 5: From the product of step 3: D-Ribulose 5-phosphate <=> D-Ribose 5-phosphate. D-Ribose 5-phosphate <=> D-Ribulose 5-phosphate (R01056, EC 5.3.1.6). Catalysed by ribose 5-phosphate isomerase A: DK389_17150.
Step 6: D-Ribose 5-phosphate + D-Xylulose 5-phosphate <=> Sedoheptulose 7-phosphate + D-Glyceraldehyde 3-phosphate. Sedoheptulose 7-phosphate + D-Glyceraldehyde 3-phosphate <=> D-Ribose 5-phosphate + D-Xylulose 5-phosphate (R01641, EC 2.2.1.1). Catalysed by transketolase: tkt (DK389_29750).
Step 7: Sedoheptulose 7-phosphate + D-Glyceraldehyde 3-phosphate <=> D-Erythrose 4-phosphate + D-Fructose 6-phosphate (R08575, EC 2.2.1.2). Catalysed by transaldolase / glucose-6-phosphate isomerase: tal (DK389_29755).
Step 8: D-Erythrose 4-phosphate + D-Xylulose 5-phosphate <=> D-Fructose 6-phosphate + D-Glyceraldehyde 3-phosphate. D-Fructose 6-phosphate + D-Glyceraldehyde 3-phosphate <=> D-Erythrose 4-phosphate + D-Xylulose 5-phosphate (R01067, EC 2.2.1.1). Catalysed by transketolase: tkt.
Step 9: D-Fructose 6-phosphate <=> alpha-D-Glucose 6-phosphate. alpha-D-Glucose 6-phosphate <=> D-Fructose 6-phosphate (R13199, EC 5.3.1.9). Catalysed by transaldolase / glucose-6-phosphate isomerase: tal.
Step 10: alpha-D-Glucose 6-phosphate <=> beta-D-Glucose 6-phosphate (R02739, EC 5.3.1.9). Catalysed by transaldolase / glucose-6-phosphate isomerase: tal.

Valine/isoleucine biosynthesis, pyruvate => valine / 2-oxobutanoate => isoleucine (module M00019, complete in this genome)
Step 1: Pyruvate <=> (S)-2-Acetolactate. (S)-2-Acetolactate + CO2 <=> 2 Pyruvate (R00226, EC 2.2.1.6). Catalysed by acetolactate synthase I/II/III large subunit: DK389_11895, DK389_30805; acetolactate synthase I/III small subunit: DK389_30800.
Step 2: (S)-2-Acetolactate <=> 3-Hydroxy-3-methyl-2-oxobutanoic acid (R05071, EC 1.1.1.86). Catalysed by ketol-acid reductoisomerase: DK389_30790.
Step 3: 3-Hydroxy-3-methyl-2-oxobutanoic acid => (R)-2,3-Dihydroxy-3-methylbutanoate. (R)-2,3-Dihydroxy-3-methylbutanoate + NADP+ <=> 3-Hydroxy-3-methyl-2-oxobutanoic acid + NADPH + H+ (R04440, EC 1.1.1.86). Catalysed by ketol-acid reductoisomerase: DK389_30790.
- Alternative to steps 2-3: (S)-2-Acetolactate => (R)-2,3-Dihydroxy-3-methylbutanoate. (R)-2,3-Dihydroxy-3-methylbutanoate + NADP+ <=> (S)-2-Acetolactate + NADPH + H+ (R04439, EC 1.1.1.86). Catalysed by ketol-acid reductoisomerase: DK389_30790.
Step 4: (R)-2,3-Dihydroxy-3-methylbutanoate <=> 3-Methyl-2-oxobutanoic acid. (R)-2,3-Dihydroxy-3-methylbutanoate <=> 3-Methyl-2-oxobutanoic acid + H2O (R04441, EC 4.2.1.9). Catalysed by dihydroxy-acid dehydratase: DK389_07410, ilvD (DK389_19880).
Step 5: 3-Methyl-2-oxobutanoic acid <=> L-Valine. L-Valine + 2-Oxoglutarate <=> 3-Methyl-2-oxobutanoic acid + L-Glutamate (R01214, EC 2.6.1.42). Catalysed by branched-chain amino acid aminotransferase: DK389_07295, DK389_11900, DK389_27270.
Step 6: New starting compound: 2-Oxobutanoate <=> (S)-2-Aceto-2-hydroxybutanoate. Pyruvate + 2-Oxobutanoate <=> (S)-2-Aceto-2-hydroxybutanoate + CO2 (R08648, EC 2.2.1.6). Catalysed by acetolactate synthase I/II/III large subunit: DK389_11895, DK389_30805; acetolactate synthase I/III small subunit: DK389_30800.
Step 7: (S)-2-Aceto-2-hydroxybutanoate <=> (R)-3-Hydroxy-3-methyl-2-oxopentanoate (R05069, EC 1.1.1.86). Catalysed by ketol-acid reductoisomerase: DK389_30790.
Step 8: (R)-3-Hydroxy-3-methyl-2-oxopentanoate => (R)-2,3-Dihydroxy-3-methylpentanoate. (R)-2,3-Dihydroxy-3-methylpentanoate + NADP+ <=> (R)-3-Hydroxy-3-methyl-2-oxopentanoate + NADPH + H+ (R05068, EC 1.1.1.86). Catalysed by ketol-acid reductoisomerase: DK389_30790.
Step 9: (R)-2,3-Dihydroxy-3-methylpentanoate <=> (S)-3-Methyl-2-oxopentanoic acid. (R)-2,3-Dihydroxy-3-methylpentanoate <=> (S)-3-Methyl-2-oxopentanoic acid + H2O (R05070, EC 4.2.1.9). Catalysed by dihydroxy-acid dehydratase: DK389_07410, ilvD.
Step 10: (S)-3-Methyl-2-oxopentanoic acid <=> L-Isoleucine. L-Isoleucine + 2-Oxoglutarate <=> (S)-3-Methyl-2-oxopentanoic acid + L-Glutamate (R02199, EC 2.6.1.42). Catalysed by branched-chain amino acid aminotransferase: DK389_07295, DK389_11900, DK389_27270.

De novo purine biosynthesis, PRPP + glutamine => IMP (module M00048, complete in this genome)
Step 1: 5-Phospho-alpha-D-ribose 1-diphosphate + L-Glutamine <=> 5-Phosphoribosylamine. 5-Phosphoribosylamine + Diphosphate + L-Glutamate <=> L-Glutamine + 5-Phospho-alpha-D-ribose 1-diphosphate + H2O (R01072, EC 2.4.2.14). Catalysed by amidophosphoribosyltransferase: DK389_16530.
Step 2: 5-Phosphoribosylamine <=> 5'-Phosphoribosylglycinamide. ATP + 5-Phosphoribosylamine + Glycine <=> ADP + Orthophosphate + 5'-Phosphoribosylglycinamide (R04144, EC 6.3.4.13). Catalysed by phosphoribosylamine---glycine ligase: DK389_29910.
Step 3: 5'-Phosphoribosylglycinamide <=> 5'-Phosphoribosyl-N-formylglycinamide. 10-Formyltetrahydrofolate + 5'-Phosphoribosylglycinamide <=> Tetrahydrofolate + 5'-Phosphoribosyl-N-formylglycinamide (R04325, EC 2.1.2.2). Catalysed by phosphoribosylglycinamide formyltransferase 1: DK389_20445.
Step 4: 5'-Phosphoribosyl-N-formylglycinamide <=> 2-(Formamido)-N1-(5'-phosphoribosyl)acetamidine. ATP + 5'-Phosphoribosyl-N-formylglycinamide + L-Glutamine + H2O <=> ADP + Orthophosphate + 2-(Formamido)-N1-(5'-phosphoribosyl)acetamidine + L-Glutamate (R04463, EC 6.3.5.3). Catalysed by phosphoribosylformylglycinamidine synthase subunit PurS: DK389_03590; phosphoribosylformylglycinamidine synthase subunit PurQ / glutaminase: DK389_03595; phosphoribosylformylglycinamidine synthase subunit PurL: DK389_01245.
Step 5: 2-(Formamido)-N1-(5'-phosphoribosyl)acetamidine <=> Aminoimidazole ribotide. ATP + 2-(Formamido)-N1-(5'-phosphoribosyl)acetamidine <=> ADP + Orthophosphate + Aminoimidazole ribotide (R04208, EC 6.3.3.1). Catalysed by phosphoribosylformylglycinamidine cyclo-ligase: DK389_20450.
Step 6: Aminoimidazole ribotide <=> 5-Carboxyamino-1-(5-phospho-D-ribosyl)imidazole. ATP + Aminoimidazole ribotide + HCO3- <=> ADP + Orthophosphate + 5-Carboxyamino-1-(5-phospho-D-ribosyl)imidazole (R07404, EC 6.3.4.18). Catalysed by 5-(carboxyamino)imidazole ribonucleotide synthase: DK389_19915.
Step 7: 5-Carboxyamino-1-(5-phospho-D-ribosyl)imidazole <=> 1-(5-Phospho-D-ribosyl)-5-amino-4-imidazolecarboxylate (R07405, EC 5.4.99.18). Catalysed by 5-(carboxyamino)imidazole ribonucleotide mutase: purE (DK389_19920).
Step 8: 1-(5-Phospho-D-ribosyl)-5-amino-4-imidazolecarboxylate <=> 1-(5'-Phosphoribosyl)-5-amino-4-(N-succinocarboxamide)-imidazole. ATP + 1-(5-Phospho-D-ribosyl)-5-amino-4-imidazolecarboxylate + L-Aspartate <=> ADP + Orthophosphate + 1-(5'-Phosphoribosyl)-5-amino-4-(N-succinocarboxamide)-imidazole (R04591, EC 6.3.2.6). Catalysed by phosphoribosylaminoimidazole-succinocarboxamide synthase: DK389_17205, DK389_25520.
Step 9: 1-(5'-Phosphoribosyl)-5-amino-4-(N-succinocarboxamide)-imidazole <=> 1-(5'-Phosphoribosyl)-5-amino-4-imidazolecarboxamide. 1-(5'-Phosphoribosyl)-5-amino-4-(N-succinocarboxamide)-imidazole <=> Fumarate + 1-(5'-Phosphoribosyl)-5-amino-4-imidazolecarboxamide (R04559, EC 4.3.2.2). Catalysed by adenylosuccinate lyase: DK389_06520.
Step 10: 1-(5'-Phosphoribosyl)-5-amino-4-imidazolecarboxamide <=> 1-(5'-Phosphoribosyl)-5-formamido-4-imidazolecarboxamide. 10-Formyltetrahydrofolate + 1-(5'-Phosphoribosyl)-5-amino-4-imidazolecarboxamide <=> Tetrahydrofolate + 1-(5'-Phosphoribosyl)-5-formamido-4-imidazolecarboxamide (R04560, EC 2.1.2.3). Catalysed by phosphoribosylaminoimidazolecarboxamide formyltransferase / IMP cyclohydrolase: purH (DK389_19995).
Step 11: 1-(5'-Phosphoribosyl)-5-formamido-4-imidazolecarboxamide <=> IMP. IMP + H2O <=> 1-(5'-Phosphoribosyl)-5-formamido-4-imidazolecarboxamide (R01127, EC 3.5.4.10). Catalysed by phosphoribosylaminoimidazolecarboxamide formyltransferase / IMP cyclohydrolase: purH.

Histidine biosynthesis, PRPP => histidine (module M00026, complete in this genome)
Step 1: 5-Phospho-alpha-D-ribose 1-diphosphate <=> 1-(5-Phospho-D-ribosyl)-ATP. 1-(5-Phospho-D-ribosyl)-ATP + Diphosphate <=> ATP + 5-Phospho-alpha-D-ribose 1-diphosphate (R01071, EC 2.4.2.17). Catalysed by ATP phosphoribosyltransferase: DK389_11220; ATP phosphoribosyltransferase regulatory subunit: DK389_11225.
Step 2: 1-(5-Phospho-D-ribosyl)-ATP <=> Phosphoribosyl-AMP. 1-(5-Phospho-D-ribosyl)-ATP + H2O <=> Phosphoribosyl-AMP + Diphosphate (R04035, EC 3.6.1.31). Catalysed by phosphoribosyl-ATP pyrophosphohydrolase: DK389_00555.
Step 3: Phosphoribosyl-AMP <=> 5-(5-Phospho-D-ribosylaminoformimino)-1-(5-phosphoribosyl)-imidazole-4-carboxamide. Phosphoribosyl-AMP + H2O <=> 5-(5-Phospho-D-ribosylaminoformimino)-1-(5-phosphoribosyl)-imidazole-4-carboxamide (R04037, EC 3.5.4.19). Catalysed by phosphoribosyl-AMP cyclohydrolase: DK389_29545.
Step 4: 5-(5-Phospho-D-ribosylaminoformimino)-1-(5-phosphoribosyl)-imidazole-4-carboxamide <=> N-(5'-Phospho-D-1'-ribulosylformimino)-5-amino-1-(5''-phospho-D-ribosyl)-4-imidazolecarboxamide (R04640, EC 5.3.1.16). Catalysed by phosphoribosylformimino-5-aminoimidazole carboxamide ribotide isomerase: hisA (DK389_00570), DK389_20675.
Step 5: N-(5'-Phospho-D-1'-ribulosylformimino)-5-amino-1-(5''-phospho-D-ribosyl)-4-imidazolecarboxamide <=> D-erythro-1-(Imidazol-4-yl)glycerol 3-phosphate. N-(5'-Phospho-D-1'-ribulosylformimino)-5-amino-1-(5''-phospho-D-ribosyl)-4-imidazolecarboxamide + L-Glutamine <=> D-erythro-1-(Imidazol-4-yl)glycerol 3-phosphate + 1-(5'-Phosphoribosyl)-5-amino-4-imidazolecarboxamide + L-Glutamate (R04558, EC 4.3.2.10). Catalysed by imidazole glycerol-phosphate synthase subunit HisF: DK389_00560; imidazole glycerol-phosphate synthase subunit HisH: DK389_00575.
Step 6: D-erythro-1-(Imidazol-4-yl)glycerol 3-phosphate <=> 3-(Imidazol-4-yl)-2-oxopropyl phosphate. D-erythro-1-(Imidazol-4-yl)glycerol 3-phosphate <=> 3-(Imidazol-4-yl)-2-oxopropyl phosphate + H2O (R03457, EC 4.2.1.19). Catalysed by imidazoleglycerol-phosphate dehydratase: DK389_00585.
Step 7: 3-(Imidazol-4-yl)-2-oxopropyl phosphate <=> L-Histidinol phosphate. L-Histidinol phosphate + 2-Oxoglutarate <=> 3-(Imidazol-4-yl)-2-oxopropyl phosphate + L-Glutamate (R03243, EC 2.6.1.9). Catalysed by histidinol-phosphate aminotransferase: DK389_10905.
Step 8: L-Histidinol phosphate <=> L-Histidinol. L-Histidinol phosphate + H2O <=> L-Histidinol + Orthophosphate (R03013, EC 3.1.3.15). Catalysed by histidinol-phosphatase: hisN (DK389_00420).
Step 9: L-Histidinol <=> L-Histidinal. L-Histidinol + NAD+ <=> L-Histidinal + NADH + H+ (R03012, EC 1.1.1.23). Catalysed by histidinol dehydrogenase: hisD (DK389_11055).
Step 10: L-Histidinal <=> L-Histidine. L-Histidinal + H2O + NAD+ <=> L-Histidine + NADH + H+ (R01163, EC 1.1.1.23). Catalysed by histidinol dehydrogenase: hisD.

Lysine biosynthesis, succinyl-DAP pathway, aspartate => lysine (module M00016, complete in this genome)
Step 1: L-Aspartate <=> 4-Phospho-L-aspartate. ATP + L-Aspartate <=> ADP + 4-Phospho-L-aspartate (R00480, EC 2.7.2.4). Catalysed by aspartate kinase: DK389_17280.
Step 2: 4-Phospho-L-aspartate <=> L-Aspartate 4-semialdehyde. L-Aspartate 4-semialdehyde + Orthophosphate + NADP+ <=> 4-Phospho-L-aspartate + NADPH + H+ (R02291, EC 1.2.1.11). Catalysed by aspartate-semialdehyde dehydrogenase: DK389_00930.
Step 3: L-Aspartate 4-semialdehyde <=> (2S,4S)-4-Hydroxy-2,3,4,5-tetrahydrodipicolinate. L-Aspartate 4-semialdehyde + Pyruvate <=> (2S,4S)-4-Hydroxy-2,3,4,5-tetrahydrodipicolinate + H2O (R10147, EC 4.3.3.7). Catalysed by 4-hydroxy-tetrahydrodipicolinate synthase: DK389_15505, DK389_23700.
Step 4: (2S,4S)-4-Hydroxy-2,3,4,5-tetrahydrodipicolinate <=> 2,3,4,5-Tetrahydrodipicolinate. 2,3,4,5-Tetrahydrodipicolinate + NAD+ + H2O <=> (2S,4S)-4-Hydroxy-2,3,4,5-tetrahydrodipicolinate + NADH + H+ (R04198, EC 1.17.1.8). Catalysed by 4-hydroxy-tetrahydrodipicolinate reductase: DK389_11850. Alternatively: 2,3,4,5-Tetrahydrodipicolinate + NADP+ + H2O <=> (2S,4S)-4-Hydroxy-2,3,4,5-tetrahydrodipicolinate + NADPH + H+ (R04199, EC 1.17.1.8). Catalysed by 4-hydroxy-tetrahydrodipicolinate reductase: DK389_11850.
Step 5: 2,3,4,5-Tetrahydrodipicolinate <=> N-Succinyl-2-L-amino-6-oxoheptanedioate. Succinyl-CoA + 2,3,4,5-Tetrahydrodipicolinate + H2O <=> CoA + N-Succinyl-2-L-amino-6-oxoheptanedioate (R04365, EC 2.3.1.117). Catalysed by 2,3,4,5-tetrahydropyridine-2,6-dicarboxylate N-succinyltransferase: dapD (DK389_11350).
Step 6: N-Succinyl-2-L-amino-6-oxoheptanedioate <=> N-Succinyl-LL-2,6-diaminoheptanedioate. N-Succinyl-LL-2,6-diaminoheptanedioate + 2-Oxoglutarate <=> N-Succinyl-2-L-amino-6-oxoheptanedioate + L-Glutamate (R04475, EC 2.6.1.17). Catalysed by acetylornithine/N-succinyldiaminopimelate aminotransferase: DK389_29840; N-succinyldiaminopimelate aminotransferase: DK389_10625.
Step 7: N-Succinyl-LL-2,6-diaminoheptanedioate <=> LL-2,6-Diaminoheptanedioate. N-Succinyl-LL-2,6-diaminoheptanedioate + H2O <=> Succinate + LL-2,6-Diaminoheptanedioate (R02734, EC 3.5.1.18). Catalysed by succinyl-diaminopimelate desuccinylase: DK389_18185.
Step 8: LL-2,6-Diaminoheptanedioate <=> meso-2,6-Diaminoheptanedioate (R02735, EC 5.1.1.7). Catalysed by diaminopimelate epimerase: DK389_30765.
Step 9: meso-2,6-Diaminoheptanedioate <=> L-Lysine. meso-2,6-Diaminoheptanedioate <=> L-Lysine + CO2 (R00451, EC 4.1.1.20). Catalysed by diaminopimelate decarboxylase: lysA (DK389_15725).

Gluconeogenesis, oxaloacetate => fructose-6P (module M00003, complete in this genome)
Step 1: Oxaloacetate <=> Phosphoenolpyruvate. ATP + Oxaloacetate <=> ADP + Phosphoenolpyruvate + CO2 (R00341, EC 4.1.1.49). Catalysed by phosphoenolpyruvate carboxykinase (ATP): DK389_18220.
Step 2: Phosphoenolpyruvate <=> 2-Phospho-D-glycerate. 2-Phospho-D-glycerate <=> Phosphoenolpyruvate + H2O (R00658, EC 4.2.1.11). Catalysed by enolase 1/2/3: DK389_26180.
Step 3: 2-Phospho-D-glycerate <=> 3-Phospho-D-glycerate (R01518, EC 5.4.2.11). Catalysed by 2,3-bisphosphoglycerate-dependent phosphoglycerate mutase: DK389_05400, DK389_11845, DK389_27725; 2,3-bisphosphoglycerate-dependent phosphoglycerate mutase: DK389_09465.
Step 4: 3-Phospho-D-glycerate <=> 3-Phospho-D-glyceroyl phosphate. ATP + 3-Phospho-D-glycerate <=> ADP + 3-Phospho-D-glyceroyl phosphate (R01512, EC 2.7.2.3). Catalysed by phosphoglycerate kinase: pgk (DK389_03680).
Step 5: 3-Phospho-D-glyceroyl phosphate <=> D-Glyceraldehyde 3-phosphate. D-Glyceraldehyde 3-phosphate + Orthophosphate + NAD+ <=> 3-Phospho-D-glyceroyl phosphate + NADH + H+ (R01061, EC 1.2.1.12). Catalysed by glyceraldehyde 3-phosphate dehydrogenase (phosphorylating): gap (DK389_03670).
Step 6: D-Glyceraldehyde 3-phosphate <=> Glycerone phosphate (R01015, EC 5.3.1.1). Catalysed by triosephosphate isomerase (TIM): DK389_16785.
Step 7: Glycerone phosphate + D-Glyceraldehyde 3-phosphate <=> D-Fructose 1,6-bisphosphate. D-Fructose 1,6-bisphosphate <=> Glycerone phosphate + D-Glyceraldehyde 3-phosphate (R01068, EC 4.1.2.13). Catalysed by fructose-bisphosphate aldolase, class II: DK389_03685.
Step 8: D-Fructose 1,6-bisphosphate <=> D-Fructose 6-phosphate. D-Fructose 1,6-bisphosphate + H2O <=> D-Fructose 6-phosphate + Orthophosphate (R00762, EC 3.1.3.11). Catalysed by fructose-1,6-bisphosphatase I: DK389_13495; fructose-1,6-bisphosphatase II / sedoheptulose-1,7-bisphosphatase: glpX (DK389_19905).

PreQ1 biosynthesis, GTP => 7-Aminomethyl-7-deazaguanine (module M00988, complete in this genome)
Step 1: GTP <=> Formamidopyrimidine nucleoside triphosphate. GTP + H2O <=> Formamidopyrimidine nucleoside triphosphate (R00428, EC 3.5.4.16). Catalysed by GTP cyclohydrolase IA: folE (DK389_29540).
Step 2: Formamidopyrimidine nucleoside triphosphate <=> 2,5-Diaminopyrimidine nucleoside triphosphate. Formamidopyrimidine nucleoside triphosphate + H2O <=> 2,5-Diaminopyrimidine nucleoside triphosphate + Formate (R05046, EC 3.5.4.16). Catalysed by GTP cyclohydrolase IA: folE.
Step 3: 2,5-Diaminopyrimidine nucleoside triphosphate <=> 2,5-Diamino-6-(5'-triphosphoryl-3',4'-trihydroxy-2'-oxopentyl)-amino-4-oxopyrimidine (R05048, EC 3.5.4.16). Catalysed by GTP cyclohydrolase IA: folE.
Step 4: 2,5-Diamino-6-(5'-triphosphoryl-3',4'-trihydroxy-2'-oxopentyl)-amino-4-oxopyrimidine <=> 7,8-Dihydroneopterin 3'-triphosphate. 7,8-Dihydroneopterin 3'-triphosphate + H2O <=> 2,5-Diamino-6-(5'-triphosphoryl-3',4'-trihydroxy-2'-oxopentyl)-amino-4-oxopyrimidine (R04639, EC 3.5.4.16). Catalysed by GTP cyclohydrolase IA: folE.
Step 5: 7,8-Dihydroneopterin 3'-triphosphate <=> 6-Carboxy-5,6,7,8-tetrahydropterin. 7,8-Dihydroneopterin 3'-triphosphate + H2O <=> 6-Carboxy-5,6,7,8-tetrahydropterin + Acetaldehyde + Triphosphate (R09959, EC 4.1.2.50). Catalysed by 6-pyruvoyltetrahydropterin/6-carboxytetrahydropterin synthase: queD (DK389_02700).
Step 6: 6-Carboxy-5,6,7,8-tetrahydropterin <=> 7-Carboxy-7-carbaguanine. 6-Carboxy-5,6,7,8-tetrahydropterin <=> 7-Carboxy-7-carbaguanine + Ammonia (R10002, EC 4.3.99.3). Catalysed by 7-carboxy-7-deazaguanine synthase: queE (DK389_02695).
Step 7: 7-Carboxy-7-carbaguanine <=> 7-Cyano-7-carbaguanine. 2 ATP + Ammonia + 7-Carboxy-7-carbaguanine <=> 2 AMP + 2 Diphosphate + 7-Cyano-7-carbaguanine (R09978, EC 6.3.4.20). Catalysed by 7-cyano-7-deazaguanine synthase: queC (DK389_02705), DK389_20895.
Step 8: 7-Cyano-7-carbaguanine <=> 7-Aminomethyl-7-carbaguanine. 7-Aminomethyl-7-carbaguanine + 2 NADP+ <=> 7-Cyano-7-carbaguanine + 2 NADPH + 2 H+ (R07605, EC 1.7.1.13). Catalysed by 7-cyano-7-deazaguanine reductase: DK389_26175.

Citrate cycle, first carbon oxidation, oxaloacetate => 2-oxoglutarate (module M00010, complete in this genome)
Step 1: Oxaloacetate + Acetyl-CoA <=> Citrate. Citrate + CoA <=> Acetyl-CoA + H2O + Oxaloacetate (R00351, EC 2.3.3.1). Catalysed by citrate synthase: gltA (DK389_16725).
Step 2: Citrate <=> Isocitrate. Citrate <=> cis-Aconitate + H2O (R01325, EC 4.2.1.3). Catalysed by aconitate hydratase: acnA (DK389_30715). Then: Isocitrate <=> cis-Aconitate + H2O (R01900, EC 4.2.1.3). Catalysed by aconitate hydratase: acnA. Alternatively: Citrate <=> Isocitrate (R01324, EC 4.2.1.3). Catalysed by aconitate hydratase: acnA.
Step 3: Isocitrate <=> 2-Oxoglutarate. Isocitrate + NADP+ <=> Oxalosuccinate + NADPH + H+ (R01899, EC 1.1.1.42). Catalysed by isocitrate dehydrogenase: DK389_18510. Then: Oxalosuccinate <=> 2-Oxoglutarate + CO2 (R00268, EC 1.1.1.42). Catalysed by isocitrate dehydrogenase: DK389_18510. Alternatively: Isocitrate + NADP+ <=> 2-Oxoglutarate + CO2 + NADPH + H+ (R00267, EC 1.1.1.42). Catalysed by isocitrate dehydrogenase: DK389_18510.

UDP-MurNAc biosynthesis, Fru-6P => UDP-MurNAc (module M00995, complete in this genome)
Step 1: D-Fructose 6-phosphate <=> D-Glucosamine 6-phosphate. L-Glutamine + D-Fructose 6-phosphate <=> L-Glutamate + D-Glucosamine 6-phosphate (R00768, EC 2.6.1.16). Catalysed by glutamine---fructose-6-phosphate transaminase (isomerizing): glmS (DK389_04495), glmS (DK389_27375).
Step 2: D-Glucosamine 6-phosphate <=> alpha-D-Glucosamine 1-phosphate. alpha-D-Glucosamine 1-phosphate <=> D-Glucosamine 6-phosphate (R02060, EC 5.4.2.10). Catalysed by phosphoglucosamine mutase: DK389_01665.
Step 3: alpha-D-Glucosamine 1-phosphate <=> N-Acetyl-alpha-D-glucosamine 1-phosphate. Acetyl-CoA + alpha-D-Glucosamine 1-phosphate <=> CoA + N-Acetyl-alpha-D-glucosamine 1-phosphate (R05332, EC 2.3.1.157). Catalysed by bifunctional UDP-N-acetylglucosamine pyrophosphorylase / glucosamine-1-phosphate N-acetyltransferase: glmU (DK389_27380).
Step 4: N-Acetyl-alpha-D-glucosamine 1-phosphate <=> UDP-N-acetyl-alpha-D-glucosamine. UTP + N-Acetyl-alpha-D-glucosamine 1-phosphate <=> Diphosphate + UDP-N-acetyl-alpha-D-glucosamine (R00416, EC 2.7.7.23). Catalysed by bifunctional UDP-N-acetylglucosamine pyrophosphorylase / glucosamine-1-phosphate N-acetyltransferase: glmU.
Step 5: UDP-N-acetyl-alpha-D-glucosamine <=> UDP-N-acetyl-3-(1-carboxyvinyl)-D-glucosamine. Phosphoenolpyruvate + UDP-N-acetyl-alpha-D-glucosamine <=> UDP-N-acetyl-3-(1-carboxyvinyl)-D-glucosamine + Orthophosphate (R00660, EC 2.5.1.7). Catalysed by UDP-N-acetylglucosamine 1-carboxyvinyltransferase: murA (DK389_11045).
